A KEGG organism pathway
Organism: Rhodothermus marinus SG0.5JP17-172 (Prokaryotes > Bacteria > Rhodothermota > Rhodothermus)
Genes are placed on KEGG's reference pathway by orthology. The organism may not use every step.

[Reaction sequence 1 (genes listed for only part of it)]
1. L-Aspartate => 4-Phospho-L-aspartate. ATP + L-Aspartate <=> ADP + 4-Phospho-L-aspartate (R00480, EC 2.7.2.4). Catalysed by aspartate kinase: Rhom172_1935; bifunctional aspartokinase / homoserine dehydrogenase 1: Rhom172_0653; bifunctional diaminopimelate decarboxylase / aspartate kinase: Rhom172_1130.
2. 4-Phospho-L-aspartate => L-Aspartate 4-semialdehyde. L-Aspartate 4-semialdehyde + Orthophosphate + NADP+ <=> 4-Phospho-L-aspartate + NADPH + H+ (R02291, EC 1.2.1.11). Catalysed by aspartate-semialdehyde dehydrogenase: Rhom172_1934.
3. L-Aspartate 4-semialdehyde <=> L-Homoserine. L-Homoserine + NAD+ <=> L-Aspartate 4-semialdehyde + NADH + H+ (R01773, EC 1.1.1.3). Catalysed by bifunctional aspartokinase / homoserine dehydrogenase 1: Rhom172_0653. Alternatively: L-Homoserine + NADP+ <=> L-Aspartate 4-semialdehyde + NADPH + H+ (R01775, EC 1.1.1.3). Catalysed by bifunctional aspartokinase / homoserine dehydrogenase 1: Rhom172_0653.
4. L-Homoserine <=> O-Succinyl-L-homoserine. Reaction R01777. No gene is listed for this step.
5. O-Succinyl-L-homoserine => L-Cystathionine. O-Succinyl-L-homoserine + L-Cysteine <=> L-Cystathionine + Succinate (R03260, EC 2.5.1.48). Catalysed by cystathionine gamma-synthase: Rhom172_0166, Rhom172_1119.
6. From the product of step 3: L-Homoserine => O-Phospho-L-homoserine. ATP + L-Homoserine <=> ADP + O-Phospho-L-homoserine (R01771, EC 2.7.1.39). Catalysed by homoserine kinase: Rhom172_1306.
7. O-Phospho-L-homoserine => L-Cystathionine. Reaction R13363. No gene is listed for this step.
8. L-Cystathionine => L-Homocysteine. Reaction R01286. No gene is listed for this step.
9. L-Homocysteine => L-Methionine. 5-Methyltetrahydrofolate + L-Homocysteine <=> Tetrahydrofolate + L-Methionine (R00946, EC 2.1.1.13). Catalysed by 5-methyltetrahydrofolate--homocysteine methyltransferase: Rhom172_2432. Alternatively: 5-Methyltetrahydropteroyltri-L-glutamate + L-Homocysteine <=> Tetrahydropteroyltri-L-glutamate + L-Methionine (R04405, EC 2.1.1.14). Catalysed by 5-methyltetrahydropteroyltriglutamate--homocysteine methyltransferase: Rhom172_0424.

[Reaction sequence 2 (genes listed for only part of it)]
1. L-Methionine => S-Adenosyl-L-methionine. Orthophosphate + Diphosphate + S-Adenosyl-L-methionine <=> ATP + L-Methionine + H2O (R00177, EC 2.5.1.6). Catalysed by S-adenosylmethionine synthetase: Rhom172_2703.
2. S-Adenosyl-L-methionine => S-Adenosyl-L-homocysteine. Reaction R04858. No gene is listed for this step.
3. S-Adenosyl-L-homocysteine => L-Homocysteine. S-Adenosyl-L-homocysteine + H2O <=> Adenosine + L-Homocysteine (R00192, EC 3.13.2.1). Catalysed by adenosylhomocysteinase: Rhom172_2701.
4. L-Serine + L-Homocysteine => L-Cystathionine. Reaction R01290. No gene is listed for this step.

[Further reactions]
* S-Adenosyl-L-methionine => S-Adenosylmethioninamine. S-Adenosyl-L-methionine + H+ <=> S-Adenosylmethioninamine + CO2 (R00178, EC 4.1.1.50). Catalysed by S-adenosylmethionine decarboxylase: Rhom172_2352.
* S-Adenosylmethioninamine => 5'-Methylthioadenosine. S-Adenosylmethioninamine + Putrescine <=> 5'-Methylthioadenosine + Spermidine (R01920, EC 2.5.1.16). Catalysed by spermidine synthase: Rhom172_0705, Rhom172_2351.
* 5'-Methylthioadenosine => S-Methyl-5-thio-D-ribose 1-phosphate. 5'-Methylthioadenosine + Orthophosphate <=> Adenine + S-Methyl-5-thio-D-ribose 1-phosphate (R01402, EC 2.4.2.28). Catalysed by purine-nucleoside/S-methyl-5'-thioadenosine phosphorylase / adenosine deaminase: Rhom172_0148.
* S-Methyl-5-thio-D-ribose 1-phosphate <=> S-Methyl-5-thio-D-ribulose 1-phosphate (R04420, EC 5.3.1.23). Catalysed by methylthioribose-1-phosphate isomerase: Rhom172_1549.
* L-Methionine => Methanethiol. L-Methionine + H2O <=> Methanethiol + Ammonia + 2-Oxobutanoate (R00654, EC 4.4.1.11). Catalysed by methionine-gamma-lyase: Rhom172_1634.
* Methanethiol => L-Methionine. O-Acetyl-L-homoserine + Methanethiol <=> L-Methionine + Acetate (R00651, EC 2.5.1.49). Catalysed by O-acetylhomoserine (thiol)-lyase: Rhom172_1937, Rhom172_2337.
* S-Methyl-5-thio-D-ribulose 1-phosphate <=> S-Methyl-1-thio-D-xylulose 5-phosphate (R12718, EC 5.3.3.23). Catalysed by S-methyl-5-thioribulose 1-phosphate isomerase: Rhom172_0971.
* S-Methyl-1-thio-D-xylulose 5-phosphate => 1-Deoxy-D-xylulose 5-phosphate. S-Methyl-1-thio-D-xylulose 5-phosphate + Glutathione <=> 1-Deoxy-D-xylulose 5-phosphate + S-(Methylsulfanyl)glutathione (R12946, EC 2.8.4.6). Catalysed by S-methyl-1-thioxylulose 5-phosphate methylthiotransferase: Rhom172_0982.
* O-Acetyl-L-homoserine => L-Homocysteine. O-Acetyl-L-homoserine + Hydrogen sulfide <=> L-Homocysteine + Acetate (R01287, EC 2.5.1.49). Catalysed by O-acetylhomoserine (thiol)-lyase: Rhom172_1937, Rhom172_2337.
* O-Acetyl-L-homoserine => L-Homocysteine. O-Acetyl-L-homoserine + Thiosulfate + Thioredoxin + H+ <=> L-Homocysteine + Sulfite + Thioredoxin disulfide + Acetate (R02026). Catalysed by cystathionine gamma-synthase: Rhom172_0166, Rhom172_1119; O-acetylhomoserine (thiol)-lyase: Rhom172_1937, Rhom172_2337.
* O-Acetyl-L-homoserine => L-Cystathionine. O-Acetyl-L-homoserine + L-Cysteine <=> L-Cystathionine + Acetate (R03217, EC 2.5.1.48). Catalysed by cystathionine gamma-synthase: Rhom172_0166, Rhom172_1119.
* O-Succinyl-L-homoserine => 2-Oxobutanoate. O-Succinyl-L-homoserine + H2O <=> 2-Oxobutanoate + Succinate + Ammonia (R00999, EC 2.5.1.48). Catalysed by cystathionine gamma-synthase: Rhom172_0166, Rhom172_1119.
* 2-Oxobutanoate <=> (S)-2-Aminobutanoate. (S)-2-Aminobutanoate + 2-Oxoglutarate <=> 2-Oxobutanoate + L-Glutamate (R10991, EC 2.6.1.42). Catalysed by branched-chain amino acid aminotransferase: Rhom172_2694.
* O-Succinyl-L-homoserine => L-Homocysteine. O-Succinyl-L-homoserine + Hydrogen sulfide <=> L-Homocysteine + Succinate (R01288, EC 2.5.1.48). Catalysed by cystathionine gamma-synthase: Rhom172_0166, Rhom172_1119.
* 3-Sulfino-L-alanine => 3-Sulfinylpyruvate. 3-Sulfino-L-alanine + 2-Oxoglutarate <=> 3-Sulfinylpyruvate + L-Glutamate (R02619, EC 2.6.1.1). Catalysed by aspartate aminotransferase: Rhom172_0240.
* Mercaptopyruvate => 3-Mercaptolactate. 3-Mercaptolactate + NAD+ <=> Mercaptopyruvate + NADH + H+ (R03104, EC 1.1.1.27). Catalysed by L-lactate dehydrogenase: Rhom172_0130.
* Mercaptopyruvate => Pyruvate. Mercaptopyruvate + Thioredoxin <=> Hydrogen sulfide + Pyruvate + Thioredoxin disulfide (R03105, EC 2.8.1.2). Catalysed by thiosulfate/3-mercaptopyruvate sulfurtransferase: Rhom172_0170, Rhom172_1115, Rhom172_1883.
* L-Cysteine <=> Mercaptopyruvate. L-Cysteine + 2-Oxoglutarate <=> Mercaptopyruvate + Glutamate (R00896, EC 2.6.1.1). Catalysed by aspartate aminotransferase: Rhom172_0240.
* L-Cysteate <=> 3-Sulfopyruvate. L-Cysteate + 2-Oxoglutarate <=> 3-Sulfopyruvate + L-Glutamate (R02433, EC 2.6.1.1). Catalysed by aspartate aminotransferase: Rhom172_0240.
* O-Phospho-L-serine <=> 3-Phosphonooxypyruvate. O-Phospho-L-serine + 2-Oxoglutarate <=> 3-Phosphonooxypyruvate + L-Glutamate (R04173, EC 2.6.1.52). Catalysed by phosphoserine aminotransferase: Rhom172_0701.
* 3-Phosphonooxypyruvate <=> 3-Phospho-D-glycerate. 3-Phospho-D-glycerate + NAD+ <=> 3-Phosphonooxypyruvate + NADH + H+ (R01513, EC 1.1.1.95). Catalysed by D-3-phosphoglycerate dehydrogenase / 2-oxoglutarate reductase: Rhom172_0700, Rhom172_1532.
* O-Acetyl-L-serine => S-Sulfo-L-cysteine. O-Acetyl-L-serine + Thiosulfate <=> S-Sulfo-L-cysteine + Acetate (R03132, EC 2.5.1.144). Catalysed by S-sulfo-L-cysteine synthase (O-acetyl-L-serine-dependent): Rhom172_1109.
* L-Methionine S-oxide => L-Methionine. L-Methionine + Thioredoxin disulfide + H2O <=> L-Methionine S-oxide + Thioredoxin (R02025, EC 1.8.4.14). Catalysed by L-methionine (R)-S-oxide reductase: Rhom172_0367.
* (2R)-3-Sulfolactate <=> 3-Sulfopyruvate. (2R)-3-Sulfolactate + NAD+ <=> 3-Sulfopyruvate + NADH + H+ (R07136, EC 1.1.1.37). Catalysed by malate dehydrogenase: Rhom172_1954.

Name of this pathway: Cysteine and methionine metabolism - Rhodothermus marinus SG0.5JP17-172
KEGG pathway rmg00270
Class: Metabolism > Amino acid metabolism
